One subsystem of EMBL GEMs Escherichia coli O157 H7 str Sakai Sakai substr RIMD 0509952, a genome-scale metabolic model of Escherichia coli O157 H7 str Sakai Sakai substr RIMD 0509952: 113 reactions and 182 genes.
The model file names no subsystems; reactions are grouped by the subsystem or pathway that their identifiers have in BiGG, VMH, KEGG or MetaCyc, so a group may be only a fragment of its pathway.

1. 2 Phosphoglycolate transport inout via proton symport
   H+ [extracellular space] + 2-Phosphoglycolate [extracellular space] <=> 2-Phosphoglycolate [cytosol] + H+ [cytosol]

2. 4-hydroxy-L-threonine transport
   4-Hydroxy-L-threonine [extracellular space] <=> 4-Hydroxy-L-threonine [periplasm]
   Genes: NP_308295.1 or NP_308472.2 or NP_310103.1 or NP_310729.1 or NP_311131.1

3. N-Acetyl-D-glucosamine transport via PEP:Pyr PTS
   Phosphoenolpyruvate [cytosol] + N-Acetyl-D-glucosamine [extracellular space] => N-Acetyl-D-glucosamine 6-phosphate [cytosol] + Pyruvate [cytosol]
   Genes: (NP_308736.1 and NP_311314.1 and NP_311315.1) or (NP_309506.1 and NP_311314.1 and NP_311315.1 and NP_311316.1)

4. Adenosine transport in via proton symport
   Adenosine [extracellular space] + H+ [extracellular space] => Adenosine [cytosol] + H+ [cytosol]
   Genes: NP_311083.1 or NP_311299.1 or NP_311867.2

5. L-alanine transport via ABC system
   ATP [cytosol] + H2O [cytosol] + L-Alanine [extracellular space] => ADP [cytosol] + L-Alanine [cytosol] + H+ [cytosol] + Phosphate [cytosol]
   Genes: NP_312328.2 and NP_312329.1 and NP_312330.1 and NP_312331.1 and NP_312336.1

6. L-arabinose transport via proton symport
   L-Arabinose [extracellular space] + H+ [extracellular space] <=> L-Arabinose [cytosol] + H+ [cytosol]
   Genes: NP_311725.1 or NP_312560.2

7. L-aspartate transport via ABC system, EC 3.6.3.21
   ATP [cytosol] + H2O [cytosol] + L-Aspartate [extracellular space] => ADP [cytosol] + L-Aspartate [cytosol] + H+ [cytosol] + Phosphate [cytosol]
   Genes: NP_308718.1 and NP_308719.1 and NP_308720.1 and NP_308721.1

8. L aspartate reversible transport via proton symport
   L-Aspartate [extracellular space] + H+ [extracellular space] <=> L-Aspartate [cytosol] + H+ [cytosol]
   Genes: NP_313086.1

9. Cadminum transport out via antiport
   Cadmium [cytosol] + H+ [extracellular space] + Potassium [extracellular space] => H+ [cytosol] + Potassium [cytosol] + Cadmium [extracellular space]

10. Choline transport via ABC system
   ATP [cytosol] + H2O [cytosol] + Choline [extracellular space] => ADP [cytosol] + Choline [cytosol] + H+ [cytosol] + Phosphate [cytosol]
   Genes: NP_311042.1 and NP_311043.1 and NP_311044.1 and NP_311045.1

11. Choline sulfate transport in via ABC system
   ATP [cytosol] + H2O [cytosol] + Choline sulfate [extracellular space] => ADP [cytosol] + H+ [cytosol] + Phosphate [cytosol] + Choline sulfate [cytosol]

12. Cytosine transport in via proton symport
   Cytosine [extracellular space] + H+ [extracellular space] => Cytosine [cytosol] + H+ [cytosol]
   Genes: NP_308416.1

13. Crotonobetaine transport in via ABC system
   ATP [cytosol] + H2O [cytosol] + Crotonobetaine [extracellular space] => ADP [cytosol] + Crotonobetaine [cytosol] + H+ [cytosol] + Phosphate [cytosol]

14. Cytidine transport in via proton symport
   Cytidine [extracellular space] + H+ [extracellular space] => Cytidine [cytosol] + H+ [cytosol]
   Genes: NP_311080.1 or NP_311083.1 or NP_311299.1 or NP_311867.2

15. D-alanine transport via proton symport
   D-Alanine [extracellular space] + H+ [extracellular space] <=> D-Alanine [cytosol] + H+ [cytosol]
   Genes: NP_313213.1

16. Dodecanoate transport via proton symport
   Dodecanoate (n-C12:0) [periplasm] + H+ [periplasm] => Dodecanoate (n-C12:0) [cytosol] + H+ [cytosol]
   Genes: NP_310890.1 or NP_311257.1

17. D-serine transport via proton symport
   H+ [extracellular space] + D-Serine [extracellular space] <=> H+ [cytosol] + D-Serine [cytosol]
   Genes: NP_313213.1

18. 1-deoxy-d-xyluose transport
   1-deoxy-D-xylulose [extracellular space] <=> 1-deoxy-D-xylulose [periplasm]
   Genes: NP_308295.1 or NP_308472.2 or NP_310103.1 or NP_310729.1 or NP_311131.1

19. Ethanolamine transport inout via proton symport
   Ethanolamine [extracellular space] + H+ [extracellular space] => Ethanolamine [cytosol] + H+ [cytosol]
   Genes: NP_311341.1

20. Iron (II) transport via ABC system
   ATP [cytosol] + H2O [cytosol] + Fe2+ [extracellular space] => ADP [cytosol] + Fe2+ [cytosol] + H+ [cytosol] + Phosphate [cytosol]
   Genes: NP_312278.1

21. Iron (III) transport via ABC system, EC 3.6.3.30
   ATP [cytosol] + H2O [cytosol] + Fe3+ [extracellular space] => ADP [cytosol] + Fe3+ [cytosol] + H+ [cytosol] + Phosphate [cytosol]
   Genes: NP_309724.1 and NP_309725.1 and NP_309726.1

22. Iron  III  dicitrate transport via ABC system
   ATP [cytosol] + H2O [cytosol] + 2 Citrate [extracellular space] + Fe3+ [extracellular space] => ADP [cytosol] + 2 Citrate [cytosol] + Fe3+ [cytosol] + H+ [cytosol] + Phosphate [cytosol]
   Genes: NP_309720.1

23. D-fructose transport via PEP:Pyr PTS
   Phosphoenolpyruvate [cytosol] + D-Fructose [extracellular space] => D-Fructose 1-phosphate [cytosol] + Pyruvate [cytosol]
   Genes: NP_311293.1 or NP_312853.1 or (NP_311293.1 and NP_312903.2) or (NP_312381.1 and NP_312853.1 and NP_312903.2) or (NP_311086.1 and NP_311088.1 and NP_311314.1 and NP_311315.1)

24. Glucose-6-phosphate transport via phosphate antiport
   2 Phosphate [cytosol] + D-Glucose 6-phosphate [extracellular space] => D-Glucose 6-phosphate [cytosol] + 2 Phosphate [extracellular space]
   Genes: NP_312630.1

25. D-galactose transport via ABC system, EC 3.6.3.17
   ATP [cytosol] + H2O [cytosol] + D-Galactose [extracellular space] => ADP [cytosol] + D-Galactose [cytosol] + H+ [cytosol] + Phosphate [cytosol]
   Genes: NP_311067.1 and NP_311068.1 and NP_311069.1

26. D-galactonate transport via proton symport, reversible
   D-Galactonate [extracellular space] + H+ [extracellular space] <=> D-Galactonate [cytosol] + H+ [cytosol]

27. D galactose transport in via proton symport
   D-Galactose [extracellular space] + H+ [extracellular space] => D-Galactose [cytosol] + H+ [cytosol]
   Genes: NP_311846.1

28. Galactitol transport via PEP:Pyr PTS
   Phosphoenolpyruvate [cytosol] + Galactitol [extracellular space] => Galactitol 1-phosphate [cytosol] + Pyruvate [cytosol]
   Genes: NP_312377.1 and NP_312378.1 and NP_312379.1

29. D-galacturonate transport via proton symport, reversible
   D-Galacturonate [extracellular space] + H+ [extracellular space] <=> D-Galacturonate [cytosol] + H+ [cytosol]
   Genes: NP_312002.1

30. D-glucosamine transport via PEP:Pyr PTS
   Phosphoenolpyruvate [cytosol] + D-Glucosamine [extracellular space] => D-Glucosamine 6-phosphate [cytosol] + Pyruvate [cytosol]
   Genes: NP_310554.1 and NP_310555.1 and NP_310556.4 and NP_311314.1 and NP_311315.1

31. Gamma butyrobetaine transport in via ABC system
   ATP [cytosol] + H2O [cytosol] + Gamma-butyrobetaine [extracellular space] => ADP [cytosol] + Gamma-butyrobetaine [cytosol] + H+ [cytosol] + Phosphate [cytosol]

32. D-gluconate transport via proton symport, reversible
   D-Gluconate [extracellular space] + H+ [extracellular space] <=> D-Gluconate [cytosol] + H+ [cytosol]
   Genes: NP_312284.1 or NP_313307.1

33. D-glucose transport via PEP:Pyr PTS
   Phosphoenolpyruvate [cytosol] + D-Glucose [extracellular space] => D-Glucose 6-phosphate [cytosol] + Pyruvate [cytosol]
   Genes: (NP_309506.1 and NP_311314.1 and NP_311315.1 and NP_311316.1) or (NP_310356.1 and NP_311314.1 and NP_311315.1 and NP_311316.1) or (NP_310554.1 and NP_310555.1 and NP_310556.4 and NP_311314.1 and NP_311315.1)

34. D-glucuronate transport via proton symport, reversible
   D-Glucuronate [extracellular space] + H+ [extracellular space] <=> D-Glucuronate [cytosol] + H+ [cytosol]
   Genes: NP_312002.1 or NP_312862.2

35. L-glutamine transport via ABC system, EC 3.6.3.21
   ATP [cytosol] + H2O [cytosol] + L-Glutamine [extracellular space] => ADP [cytosol] + L-Glutamine [cytosol] + H+ [cytosol] + Phosphate [cytosol]
   Genes: NP_308914.1 and NP_308915.1 and NP_308916.1

36. L-glutamate transport via ABC system, EC 3.6.3.21
   ATP [cytosol] + H2O [cytosol] + L-Glutamate [extracellular space] => ADP [cytosol] + L-Glutamate [cytosol] + H+ [cytosol] + Phosphate [cytosol]
   Genes: NP_308718.1 and NP_308719.1 and NP_308720.1 and NP_308721.1

37. L glutamate transport via proton symport  reversible
   L-Glutamate [extracellular space] + H+ [extracellular space] <=> L-Glutamate [cytosol] + H+ [cytosol]
   Genes: NP_308785.2 or NP_313086.1

38. Na+/glutamate symport
   L-Glutamate [extracellular space] + Sodium [extracellular space] => L-Glutamate [cytosol] + Sodium [cytosol]
   Genes: NP_308785.2 or NP_310462.1 or NP_312556.1

39. Glycerol 3 phosphate transport in via proton symport
   Glycerol 3-phosphate [extracellular space] + H+ [extracellular space] => Glycerol 3-phosphate [cytosol] + H+ [cytosol]
   Genes: NP_312631.2

40. Glycine transport via ABC system
   ATP [cytosol] + H2O [cytosol] + Glycine [periplasm] => ADP [cytosol] + Glycine [cytosol] + H+ [cytosol] + Phosphate [cytosol]
   Genes: NP_312168.2 and NP_312169.2 and NP_312170.2 and NP_312171.1

41. Glycine betaine transport via ABC system
   ATP [cytosol] + H2O [cytosol] + Glycine betaine [extracellular space] => ADP [cytosol] + Glycine betaine [cytosol] + H+ [cytosol] + Phosphate [cytosol]
   Genes: NP_311042.1 and NP_311043.1 and NP_311044.1 and NP_311045.1

42. Glycine betaine transport via proton symport, reversible
   Glycine betaine [extracellular space] + H+ [extracellular space] <=> Glycine betaine [cytosol] + H+ [cytosol]
   Genes: NP_310537.1

43. Sn-Glycerol 3-phosphate transport via ABC system, EC 3.6.3.20
   ATP [cytosol] + H2O [cytosol] + Glycerol 3-phosphate [extracellular space] => ADP [cytosol] + Glycerol 3-phosphate [cytosol] + H+ [cytosol] + Phosphate [cytosol]
   Genes: NP_312323.2 and NP_312324.1 and NP_312325.1 and NP_312326.1

44. Glycerol-3-phosphate : phosphate antiporter
   Phosphate [cytosol] + Glycerol 3-phosphate [extracellular space] => Glycerol 3-phosphate [cytosol] + Phosphate [extracellular space]
   Genes: NP_311152.1 or NP_312631.2

45. Hexadecanoate transport via proton symport
   H+ [extracellular space] + Hexadecanoate (n-C16:0) [extracellular space] => H+ [cytosol] + Hexadecanoate (n-C16:0) [cytosol]
   Genes: NP_311254.2

46. Hexadecanoate transport via proton symport
   H+ [periplasm] + Hexadecanoate (n-C16:0) [periplasm] => H+ [cytosol] + Hexadecanoate (n-C16:0) [cytosol]
   Genes: NP_310893.1 or NP_311254.2

47. Mercury transport
   Hg2+ [extracellular space] <=> Hg2+ [cytosol]

48. L-histidine transport via ABC system, EC 3.6.3.21
   ATP [cytosol] + H2O [cytosol] + L-Histidine [extracellular space] => ADP [cytosol] + H+ [cytosol] + L-Histidine [cytosol] + Phosphate [cytosol]
   Genes: NP_311217.1 and NP_311218.1 and NP_311219.1 and NP_311220.1

49. L histidine reversible transport via proton symport
   H+ [extracellular space] + L-Histidine [extracellular space] <=> H+ [cytosol] + L-Histidine [cytosol]
   Genes: NP_308143.1

50. Hydroquinone transport inout via proton symport
   H+ [extracellular space] + Hydroquinone [extracellular space] <=> H+ [cytosol] + Hydroquinone [cytosol]

51. L-isoleucine transport via ABC system
   ATP [cytosol] + H2O [cytosol] + L-Isoleucine [extracellular space] => ADP [cytosol] + H+ [cytosol] + L-Isoleucine [cytosol] + Phosphate [cytosol]
   Genes: NP_312328.2 and NP_312329.1 and NP_312330.1 and NP_312331.1 and NP_312336.1

52. L isoleucine reversible transport via proton symport
   H+ [extracellular space] + L-Isoleucine [extracellular space] <=> H+ [cytosol] + L-Isoleucine [cytosol]
   Genes: NP_308478.1

53. Inosine transport in via proton symport
   H+ [extracellular space] + Inosine [extracellular space] => H+ [cytosol] + Inosine [cytosol]
   Genes: NP_311867.2

54. Inositol transport in via proton symport
   H+ [extracellular space] + Myo-Inositol [extracellular space] <=> H+ [cytosol] + Myo-Inositol [cytosol]
   Genes: NP_310511.1

55. Potassium ABC transporter, EC 3.6.3.12
   ATP [cytosol] + H2O [cytosol] + Potassium [extracellular space] => ADP [cytosol] + H+ [cytosol] + Potassium [cytosol] + Phosphate [cytosol]
   Genes: NP_308751.1 and NP_308752.1 and NP_308753.1

56. L-leucine transport via ABC system
   ATP [cytosol] + H2O [cytosol] + L-Leucine [extracellular space] => ADP [cytosol] + H+ [cytosol] + L-Leucine [cytosol] + Phosphate [cytosol]
   Genes: (NP_312328.2 and NP_312329.1 and NP_312330.1 and NP_312331.1 and NP_312332.1) or (NP_312328.2 and NP_312329.1 and NP_312330.1 and NP_312331.1 and NP_312336.1)

57. L leucine reversible transport via proton symport
   H+ [extracellular space] + L-Leucine [extracellular space] <=> H+ [cytosol] + L-Leucine [cytosol]
   Genes: NP_308478.1

58. L-leucine transport in via sodium symport
   L-Leucine [periplasm] + Sodium [periplasm] <=> L-Leucine [cytosol] + Sodium [cytosol]
   Genes: NP_308478.1 or NP_309324.1

59. L LACt3
   L-Lactate [cytosol] + H+ [extracellular space] => H+ [cytosol] + L-Lactate [extracellular space]
   Genes: NP_308338.1

60. L lysine transport out via proton antiport reversible
   L-Lysine [cytosol] + H+ [extracellular space] => H+ [cytosol] + L-Lysine [extracellular space]
   Genes: NP_310534.1

61. Na+/malate symporter
   L-Malate [extracellular space] + Sodium [extracellular space] => L-Malate [periplasm] + Sodium [periplasm]
   Genes: NP_308825.1

62. Maltose transport via ABC system, EC 3.6.3.19
   ATP [cytosol] + H2O [cytosol] + Maltose [extracellular space] => ADP [cytosol] + H+ [cytosol] + Maltose [cytosol] + Phosphate [cytosol]
   Genes: NP_313042.1 and NP_313043.1 and NP_313044.1 and NP_313045.1 and NP_313046.1

63. Maltohexaose transport via ABC system
   ATP [cytosol] + H2O [cytosol] + Maltohexaose [extracellular space] => ADP [cytosol] + H+ [cytosol] + Maltohexaose [cytosol] + Phosphate [cytosol]
   Genes: NP_313042.1 and NP_313043.1 and NP_313044.1 and NP_313045.1 and NP_313046.1

64. Maltotriose transport via ABC system, EC 3.6.3
   ATP [cytosol] + H2O [cytosol] + Maltotriose [extracellular space] => ADP [cytosol] + H+ [cytosol] + Maltotriose [cytosol] + Phosphate [cytosol]
   Genes: NP_313042.1 and NP_313043.1 and NP_313044.1 and NP_313045.1 and NP_313046.1

65. D-mannose transport via PEP:Pyr PTS
   Phosphoenolpyruvate [cytosol] + D-Mannose [extracellular space] => D-Mannose 6-phosphate [cytosol] + Pyruvate [cytosol]
   Genes: NP_312852.1 or (NP_312381.1 and NP_312852.1 and NP_312903.2) or (NP_310554.1 and NP_310555.1 and NP_310556.4 and NP_311314.1 and NP_311315.1)

66. L-methionine transport via ABC system
   ATP [cytosol] + H2O [cytosol] + L-Methionine [extracellular space] => ADP [cytosol] + H+ [cytosol] + L-Methionine [cytosol] + Phosphate [cytosol]
   Genes: NP_308226.1 and NP_308227.1 and NP_308228.1

67. Magnesium transport in/out via permease (no H+)
   Magnesium [extracellular space] => Magnesium [cytosol]
   Genes: NP_309953.1

68. Manganese transport via ABC system, EC 3.6.3.35
   ATP [cytosol] + H2O [cytosol] + Mn2+ [extracellular space] => ADP [cytosol] + H+ [cytosol] + Mn2+ [cytosol] + Phosphate [cytosol]
   Genes: NP_310738.1

69. Mannitol transport via PEP:Pyr PTS
   Phosphoenolpyruvate [cytosol] + D-Mannitol [extracellular space] => D-Mannitol 1-phosphate [cytosol] + Pyruvate [cytosol]
   Genes: (NP_311314.1 and NP_311315.1 and NP_312502.1) or (NP_311835.1 and NP_312381.1 and NP_312903.2)

70. Sodium proton antiporter (H:NA is 2)
   Sodium [cytosol] + 2 H+ [extracellular space] => 2 H+ [cytosol] + Sodium [extracellular space]
   Genes: NP_308044.1

71. Nickel transport via ABC system, EC 3.6.3.24
   ATP [cytosol] + H2O [cytosol] + Nickel [extracellular space] => ADP [cytosol] + H+ [cytosol] + Nickel [cytosol] + Phosphate [cytosol]

72. Octadecanoate transport via proton symport
   H+ [extracellular space] + Octadecanoate (n-C18:0) [extracellular space] => H+ [cytosol] + Octadecanoate (n-C18:0) [cytosol]
   Genes: NP_311254.2

73. Octadecanoate transport via proton symport
   H+ [periplasm] + Octadecanoate (n-C18:0) [periplasm] => H+ [cytosol] + Octadecanoate (n-C18:0) [cytosol]
   Genes: NP_311256.1

74. Octadecenoate transport via proton symport
   H+ [periplasm] + Octadecenoate (n-C18:1) [periplasm] => H+ [cytosol] + Octadecenoate (n-C18:1) [cytosol]
   Genes: NP_311256.1

75. L phenylalanine reversible transport via proton symport
   H+ [extracellular space] + L-Phenylalanine [extracellular space] <=> H+ [cytosol] + L-Phenylalanine [cytosol]
   Genes: NP_308143.1 or NP_308641.1

76. Phosphate transport via ABC system, EC 3.6.3.27
   ATP [cytosol] + H2O [cytosol] + Phosphate [extracellular space] => ADP [cytosol] + H+ [cytosol] + 2 Phosphate [cytosol]
   Genes: NP_312688.1 and NP_312689.1 and NP_312690.1 and NP_312691.1

77. Phosphate transport in/out via three Na+ symporter
   3 Sodium [extracellular space] + Phosphate [extracellular space] => 3 Sodium [cytosol] + Phosphate [cytosol]
   Genes: NP_312965.1

78. L-proline transport via ABC system
   ATP [cytosol] + H2O [cytosol] + L-Proline [extracellular space] => ADP [cytosol] + H+ [cytosol] + Phosphate [cytosol] + L-Proline [cytosol]
   Genes: NP_311567.1 and NP_311568.1 and NP_311569.1

79. Putrescine transport via ABC system, EC 3.6.3.31
   ATP [cytosol] + H2O [cytosol] + Putrescine [extracellular space] => ADP [cytosol] + H+ [cytosol] + Phosphate [cytosol] + Putrescine [cytosol]
   Genes: (NP_308961.1 and NP_308962.1 and NP_308963.1 and NP_308964.1) or (NP_309526.1 and NP_309527.1 and NP_309597.2 and NP_309598.1) or (NP_310071.1 and NP_310072.1 and NP_310073.1 and NP_310074.1)

80. Agmatine/putrescine antiporter (periplasm)
   Putrescine [cytosol] + Agmatine [periplasm] <=> Agmatine [cytosol] + Putrescine [periplasm]
   Genes: NP_308641.1 or NP_311279.1

81. Raffinose transport in via proton symport
   H+ [extracellular space] + Raffinose [extracellular space] => H+ [cytosol] + Raffinose [cytosol]

82. L serine reversible transport via proton symport
   H+ [extracellular space] + L-Serine [extracellular space] <=> H+ [cytosol] + L-Serine [cytosol]
   Genes: NP_311683.1 or NP_312023.1 or NP_312446.1

83. SKMt2
   H+ [extracellular space] + Shikimate [extracellular space] <=> H+ [cytosol] + Shikimate [cytosol]
   Genes: NP_312430.1

84. Spermidine transport via ABC system, EC 3.6.3.31
   ATP [cytosol] + H2O [cytosol] + Spermidine [extracellular space] => ADP [cytosol] + H+ [cytosol] + Phosphate [cytosol] + Spermidine [cytosol]
   Genes: (NP_309526.1 and NP_309527.1 and NP_309597.2 and NP_309598.1) or (NP_310071.1 and NP_310072.1 and NP_310073.1 and NP_310074.1)

85. Sulfur diffusion
   Sulfur [extracellular space] <=> Sulfur [cytosol]
   Genes: none (spontaneous)

86. Succinate efflux via proton symport
   H+ [cytosol] + Succinate [cytosol] => H+ [extracellular space] + Succinate [extracellular space]
   Genes: NP_308687.1

87. Tartrate/succinate antiporter
   Succinate [cytosol] + L-tartrate [extracellular space] <=> L-tartrate [cytosol] + Succinate [extracellular space]
   Genes: NP_311973.1

88. Sucrose transport via PEP:Pyr PTS
   Phosphoenolpyruvate [cytosol] + Sucrose [extracellular space] => Pyruvate [cytosol] + Sucrose 6-phosphate [cytosol]
   Genes: NP_311314.1 and NP_311315.1 and NP_311316.1 and NP_311327.1

89. Sulfate transport via ABC system, EC 3.6.3.25
   ATP [cytosol] + H2O [cytosol] + Sulfate [extracellular space] => ADP [cytosol] + H+ [cytosol] + Phosphate [cytosol] + Sulfate [cytosol]
   Genes: (NP_311320.1 and NP_311321.2 and NP_311322.1 and NP_311323.1) or (NP_311312.1 and NP_311320.1 and NP_311321.2 and NP_311322.1 and NP_312869.1)

90. Taurine transport via ABC system, EC 3.6.3.36
   ATP [cytosol] + H2O [cytosol] + Taurine [extracellular space] => ADP [cytosol] + H+ [cytosol] + Phosphate [cytosol] + Taurine [cytosol]
   Genes: NP_308446.1 and NP_308447.1 and NP_308448.1

91. Thiamine transport via ABC system
   ATP [cytosol] + H2O [cytosol] + Thiamin [extracellular space] => ADP [cytosol] + H+ [cytosol] + Phosphate [cytosol] + Thiamin [cytosol]
   Genes: NP_308097.1 and NP_308098.1 and NP_308099.1

92. Thymidine transport in via proton symport
   H+ [extracellular space] + Thymidine [extracellular space] => H+ [cytosol] + Thymidine [cytosol]
   Genes: NP_311080.1 or NP_311083.1 or NP_311299.1 or NP_311867.2

93. L threonine reversible transport via proton symport
   H+ [extracellular space] + L-Threonine [extracellular space] <=> H+ [cytosol] + L-Threonine [cytosol]
   Genes: NP_312023.1

94. Trehalose transport via PEP:Pyr PTS, EC 2.7.1.69
   Phosphoenolpyruvate [cytosol] + Trehalose [extracellular space] => Pyruvate [cytosol] + Alpha,alpha'-Trehalose 6-phosphate [cytosol]
   Genes: NP_311314.1 and NP_311315.1 and NP_311316.1 and NP_313244.1

95. L tryptophan reversible transport via proton symport
   H+ [extracellular space] + L-Tryptophan [extracellular space] <=> H+ [cytosol] + L-Tryptophan [cytosol]
   Genes: NP_308143.1 or NP_312069.1 or NP_312673.1

96. Thiosulfate transport via ABC system, EC 3.6.3.25
   ATP [cytosol] + H2O [cytosol] + Thiosulfate [extracellular space] => ADP [cytosol] + H+ [cytosol] + Phosphate [cytosol] + Thiosulfate [cytosol]
   Genes: (NP_311320.1 and NP_311321.2 and NP_311322.1 and NP_311323.1) or (NP_311320.1 and NP_311321.2 and NP_311322.1 and NP_312869.1)

97. Tetradecanoate transport via proton symport
   H+ [extracellular space] + Tetradecanoate (n-C14:0) [extracellular space] => H+ [cytosol] + Tetradecanoate (n-C14:0) [cytosol]
   Genes: NP_311254.2

98. Tetradecanoate transport via proton symport
   H+ [periplasm] + Tetradecanoate (n-C14:0) [periplasm] => H+ [cytosol] + Tetradecanoate (n-C14:0) [cytosol]
   Genes: NP_310890.1 or NP_311257.1

99. L tyrosine reversible transport via proton symport
   H+ [extracellular space] + L-Tyrosine [extracellular space] <=> H+ [cytosol] + L-Tyrosine [cytosol]
   Genes: NP_308143.1 or NP_308641.1 or NP_310642.1

100. Uracil transport in via proton symport
   H+ [extracellular space] + Uracil [extracellular space] => H+ [cytosol] + Uracil [cytosol]
   Genes: NP_309279.2 or NP_311386.1

101. Urate permease
   H+ [extracellular space] + Urate [extracellular space] <=> H+ [cytosol] + Urate [cytosol]
   Genes: NP_311787.2

102. L-valine transport via ABC system
   ATP [cytosol] + H2O [cytosol] + L-Valine [extracellular space] => ADP [cytosol] + H+ [cytosol] + Phosphate [cytosol] + L-Valine [cytosol]
   Genes: NP_312328.2 and NP_312329.1 and NP_312330.1 and NP_312331.1 and NP_312336.1

103. L valine reversible transport via proton symport
   H+ [extracellular space] + L-Valine [extracellular space] <=> H+ [cytosol] + L-Valine [cytosol]
   Genes: NP_308478.1

104. Xanthine transport in via proton symport
   H+ [extracellular space] + Xanthine [extracellular space] => H+ [cytosol] + Xanthine [cytosol]
   Genes: NP_311787.2 or NP_312557.1

105. D-xylose transport via ABC system
   ATP [cytosol] + H2O [cytosol] + D-Xylose [extracellular space] => ADP [cytosol] + H+ [cytosol] + Phosphate [cytosol] + D-Xylose [cytosol]
   Genes: NP_312476.1 and NP_312477.1 and NP_312478.1

106. D-xylose transport in via proton symport
   H+ [extracellular space] + D-Xylose [extracellular space] => H+ [cytosol] + D-Xylose [cytosol]
   Genes: NP_308075.1 or NP_313041.1

107. Zinc transport via ABC system, EC 3.6.3.5
   ATP [cytosol] + H2O [cytosol] + Zinc [extracellular space] => ADP [cytosol] + H+ [cytosol] + Phosphate [cytosol] + Zinc [cytosol]
   Genes: NP_310738.1

108. Formate transport in via proton symport
   Formate [extracellular space] + H+ [extracellular space] => Formate [cytosol] + H+ [cytosol]
   Genes: NP_309014.1 or NP_311381.1

109. Formate transport via diffusion
   Formate [cytosol] => Formate [extracellular space]
   Genes: NP_309014.1 or NP_311381.1

110. Nitrite transport in via proton symport, reversible
   H+ [extracellular space] + Nitrite [extracellular space] <=> H+ [cytosol] + Nitrite [cytosol]
   Genes: NP_309755.1 or NP_312245.2

111. Nitrate transport in via nitrite antiport
   Nitrite [cytosol] + Nitrate [extracellular space] => Nitrate [cytosol] + Nitrite [extracellular space]
   Genes: NP_309755.1 or NP_310099.1

112. D-ribose transport via ABC system, EC 3.6.3.17
   ATP [cytosol] + H2O [cytosol] + D-Ribose [extracellular space] => ADP [cytosol] + H+ [cytosol] + Phosphate [cytosol] + D-Ribose [cytosol]
   Genes: (NP_310147.1 and NP_311691.1 and NP_313098.1 and NP_313099.1) or (NP_312717.1 and NP_312718.1 and NP_312719.1 and NP_312720.1) or (NP_313232.1 and NP_313233.1 and NP_313234.1 and NP_313235.2)

113. D ribose transport out via ABC system
   ATP [cytosol] + H2O [cytosol] + D-Ribose [cytosol] => ADP [cytosol] + H+ [cytosol] + Phosphate [cytosol] + D-Ribose [extracellular space]
   Genes: NP_310147.1 and NP_311691.1 and NP_313098.1 and NP_313099.1

Genes: NP_308295.1, NP_308472.2, NP_310103.1, NP_310729.1, NP_311131.1, NP_308736.1, NP_311314.1, NP_311315.1, NP_309506.1, NP_311316.1, NP_311083.1, NP_311299.1, NP_311867.2, NP_308641.1, NP_311279.1, NP_312328.2, NP_312329.1, NP_312330.1, NP_312331.1, NP_312336.1, NP_311725.1, NP_312560.2, NP_308718.1, NP_308719.1, NP_308720.1, NP_308721.1, NP_313086.1, NP_311042.1, NP_311043.1, NP_311044.1, NP_311045.1, NP_308416.1, NP_311080.1, NP_313213.1, NP_310890.1, NP_311257.1, NP_311341.1, NP_312278.1, NP_309724.1, NP_309725.1, NP_309726.1, NP_309720.1, NP_309014.1, NP_311381.1, NP_311293.1, NP_312853.1, NP_312903.2, NP_312381.1, NP_311086.1, NP_311088.1, NP_312630.1, NP_311067.1, NP_311068.1, NP_311069.1, NP_311846.1, NP_312377.1, NP_312378.1, NP_312379.1, NP_312002.1, NP_310554.1, NP_310555.1, NP_310556.4, NP_312284.1, NP_313307.1, NP_310356.1, NP_312862.2, NP_308914.1, NP_308915.1, NP_308916.1, NP_308785.2, NP_310462.1, NP_312556.1, NP_312631.2, NP_312168.2, NP_312169.2, NP_312170.2, NP_312171.1, NP_310537.1, NP_312323.2, NP_312324.1, NP_312325.1, NP_312326.1, NP_311152.1, NP_311254.2, NP_310893.1, NP_311217.1, NP_311218.1, NP_311219.1, NP_311220.1, NP_308143.1, NP_308478.1, NP_310511.1, NP_308751.1, NP_308752.1, NP_308753.1, NP_312332.1, NP_309324.1, NP_308338.1, NP_310534.1, NP_308825.1, NP_313042.1, NP_313043.1, NP_313044.1, NP_313045.1, NP_313046.1, NP_312852.1, NP_308226.1, NP_308227.1, NP_308228.1, NP_309953.1, NP_310738.1, NP_312502.1, NP_311835.1, NP_308044.1, NP_309755.1, NP_312245.2, NP_310099.1, NP_311256.1, NP_312688.1, NP_312689.1, NP_312690.1, NP_312691.1, NP_312965.1, NP_311567.1, NP_311568.1, NP_311569.1, NP_308961.1, NP_308962.1, NP_308963.1, NP_308964.1, NP_309526.1, NP_309527.1, NP_309597.2, NP_309598.1, NP_310071.1, NP_310072.1, NP_310073.1, NP_310074.1, NP_310147.1, NP_311691.1, NP_313098.1, NP_313099.1, NP_312717.1, NP_312718.1, NP_312719.1, NP_312720.1, NP_313232.1, NP_313233.1, NP_313234.1, NP_313235.2, NP_311683.1, NP_312023.1, NP_312446.1, NP_312430.1, NP_308687.1, NP_311327.1, NP_311320.1, NP_311321.2, NP_311322.1, NP_311323.1, NP_311312.1, NP_312869.1, NP_311973.1, NP_308446.1, NP_308447.1, NP_308448.1, NP_308097.1, NP_308098.1, NP_308099.1, NP_313244.1, NP_312069.1, NP_312673.1, NP_310642.1, NP_309279.2, NP_311386.1, NP_311787.2, NP_312557.1, NP_312476.1, NP_312477.1, NP_312478.1, NP_308075.1, NP_313041.1

Subsystem: Transport